One subsystem of SRR9275181.asm1 (Gibbons-Lab/2021_microbiome_course_data), a genome-scale metabolic model of an organism or community that the file does not name: 3 reactions and 4 genes.
The model file names no subsystems; reactions are grouped by the subsystem or pathway that their identifiers have in BiGG, VMH, KEGG or MetaCyc, so a group may be only a fragment of its pathway.

- Oxidized ferredoxin + Hydrogen → Reduced ferredoxin + 2 H+ in the cytosol. FNRR3, encoded by k141_1243_163 or k141_1243_168.
- 4.5 H+ [cytosol] + NADH [cytosol] + Ubiquinone-8 [cytosol] → 3.5 H+ [extracellular space] + NAD+ [cytosol] + Ubiquinol-8 [cytosol]. NADH dehydrogenase (ubiquinone-8 & 3.5 protons) (EC 1.6.5.3), encoded by k141_1243_162 and k141_1243_163 and k141_1243_164.
- H+ + NADPH + Succinyl-CoA ⇌ CoA + NADP+ + Succinic semialdehyde in the cytosol. Succinyl-coA reductase (NADPH) (EC 1.2.1.76), no gene assigned.

Subsystem: Oxidoreduction of electron transfer metabolites